Cofactors, Vitamins, Prosthetic Groups, Pigments in an organism or community that the file does not name
Subsystem of iBsu1103 (Fxe/biomodels), a genome-scale metabolic model of an organism or community that the file does not name. It holds 149 reactions and 159 genes.

reaction | equation | compartment | EC | gene rule | PMID
rxn01258: Chorismate hydroxymutase | Chorismate_C10H8O6 ⇌ Isochorismate_C10H8O6 | cytosol | 5.4.4.2 | (MUY_03377) or (MUY_04037) | -
rxn04454 | Isochorismate_C10H8O6 → Pyruvate_C3H3O3 + Salicylate_C7H5O3 | cytosol | 4.2.99.21 | MUY_01608 | -
rxn03909: 1-Deoxy-D-xylulose-5-phosphate pyruvate-lyase (carboxylating) | Pyruvate_C3H3O3 + H+_H + D Glyceraldehyde 3 phosphate → CO2_CO2 + 1 Deoxy D xylulose 5 phosphate | cytosol | 2.2.1.7 | MUY_02669 | -
rxn02288: Uroporphyrinogen-III carboxy-lyase | 4 H+_H + Uroporphyrinogen III ⇌ 4 CO2_CO2 + Coproporphyrinogen III | cytosol | 4.1.1.37 | MUY_01137 | -
rxn02277: 7,8-Diaminononanoate:carbon-dioxide cyclo-ligase | ATP_C10H13N5O13P3 + CO2_CO2 + 7,8 Diaminononanoate → ADP_C10H13N5O10P2 + Orthophosphate_HO4P + 3 H+_H + Dethiobiotin_C10H17N2O3 | cytosol | 6.3.3.3 | MUY_00809 | -
rxn02937: 2-(Formamido)-N1-(5-phosphoribosyl)acetamidine cyclo-ligase | ATP_C10H13N5O13P3 + 2 (Formamido) N1 (5' phosphoribosyl)acetamidine ⇌ ADP_C10H13N5O10P2 + Orthophosphate_HO4P + H+_H + Aminoimidazole ribotide | cytosol | 6.3.3.1 | MUY_00744 | -
rxn00690: Formate:tetrahydrofolate ligase (ADP-forming) | ATP_C10H13N5O13P3 + Formate_CHO2 + Tetrahydrofolate_C19H21N7O6 ⇌ ADP_C10H13N5O10P2 + Orthophosphate_HO4P + 10 Formyltetrahydrofolate | cytosol | 6.3.4.3 | (MUY_02672) or (MUY_02392) | -
rxn00691: 10-Formyltetrahydrofolate amidohydrolase | H2O_H2O + 10 Formyltetrahydrofolate → Formate_CHO2 + H+_H + Tetrahydrofolate_C19H21N7O6 | cytosol | 3.5.1.10 | MUY_01477 | -
rxn03991: nitric oxide, NADPH2:oxygen oxidoreductase | NADPH_C21H27N7O17P3 + 2 Oxygen_O2 + 2 Nitric oxide NO ⇌ NADP+_C21H26N7O17P3 + H+_H + 2 Nitrate_NO3 | cytosol | 1.14.12.17 | MUY_01037 | -
rxn02056: S-Adenosyl-L-methionine:uroporphyrin-III C-methyltransferase | 2 H+_H + Siroheme_C42H36FeN4O16 ⇌ Sirohydrochlorin_C42H38N4O16 + Fe2+_Fe | cytosol | 4.99.1.4 | MUY_01793 | -
rxn00224: Protoporphyrin ferro-lyase | Protoporphyrin_C34H32N4O4 + Fe2+_Fe ⇌ Heme_C34H30FeN4O4 + 2 H+_H | cytosol | 4.99.1.1 | MUY_01138 | -
rxn01465: (S)-Dihydroorotate amidohydrolase | H2O_H2O + (S) Dihydroorotate ⇌ H+_H + N Carbamoyl L aspartate | cytosol | 3.5.2.3 | MUY_01780 | -
rxn03975: FMNH2:NADP+ oxidoreductase | NADPH_C21H27N7O17P3 + FMN_C17H20N4O9P + H+_H → NADP+_C21H26N7O17P3 + flavin_mononucleotide reduced_C17H22N4O9P | cytosol | 1.5.1.29 | (MUY_04163) or (MUY_00856) or (MUY_02051) or (MUY_02333) | -
rxn10057: NAD kinase (dATP) | NAD+_C21H26N7O14P2 + dATP_C10H13N5O12P3 ⇌ NADP+_C21H26N7O17P3 + dADP_C10H13N5O9P2 | cytosol | 2.7.1.23 | MUY_01319 | -
rxn10060: NAD kinase (dTTP) | NAD+_C21H26N7O14P2 + dTTP_C10H14N2O14P3 ⇌ NADP+_C21H26N7O17P3 + dTDP_C10H14N2O11P2 | cytosol | 2.7.1.23 | MUY_01319 | -
rxn00910: 5-methyltetrahydrofolate:NADP+ oxidoreductase | NADP+_C21H26N7O17P3 + 5 Methyltetrahydrofolate ⇌ NADPH_C21H27N7O17P3 + H+_H + 5,10 Methylenetetrahydrofolate | cytosol | 1.5.1.20 | MUY_01248 | -
rxn02341: N-[(R)-4'-Phosphopantothenoyl]-L-cysteine carboxy-lyase | H+_H + (R) 4' Phosphopantothenoyl L cysteine → CO2_CO2 + Pantetheine 4' phosphate | cytosol | 4.1.1.36 | MUY_01801 | -
rxn04704: coproporphyrinogen-III:S-adenosyl-L-methionine | 2 S Adenosyl L methionine + Coproporphyrinogen III ⇌ 2 CO2_CO2 + 2 L Methionine + Protoporphyrinogen IX + 2 5' Deoxyadenosine | cytosol | 1.3.99.22 | (MUY_02815) or (MUY_01104) | -
rxn02304: Protoporphyrinogen-IX:oxygen oxidoreductase | 3 Oxygen_O2 + 2 Protoporphyrinogen IX ⇌ 6 H2O_H2O + 2 Protoporphyrin_C34H32N4O4 | cytosol | 1.3.3.4 | MUY_01139 | -
rxn08707: Heme O synthase | H2O_H2O + Heme_C34H30FeN4O4 + trans,trans Farnesyl diphosphate ⇌ Pyrophosphate_H2O7P2 + Heme O | cytosol | 2.5.1.- | MUY_01712 | -
rxn10048: Heme A synthase | Oxygen_O2 + Heme O ⇌ H2O_H2O + Heme A | cytosol | - | MUY_01711 | -
rxn04092: D-alanine:oxygen oxidoreductase (deaminating) | H2O_H2O + Oxygen_O2 + D Alanine → NH3_H4N + Pyruvate_C3H3O3 + H2O2_H2O2 | cytosol | 1.4.3.3 | MUY_03567 | -
rxn00138: Deamino-NAD+:ammonia ligase (AMP-forming) | ATP_C10H13N5O13P3 + NH3_H4N + Deamino NAD+ → NAD+_C21H26N7O14P2 + Pyrophosphate_H2O7P2 + AMP_C10H13N5O7P | cytosol | 6.3.1.5 | MUY_00344 | -
rxn02503: ATP:2-amino-4-hydroxy-6-hydroxymethyl-7,8-dihydropteridine | ATP_C10H13N5O13P3 + 2 Amino 4 hydroxy 6 hydroxymethyl 7,8 dihydropteridine ⇌ AMP_C10H13N5O7P + 2 Amino 7,8 dihydro 4 hydroxy 6 (diphosphooxymethyl)pteridine | cytosol | 2.7.6.3 | MUY_00085 | -
rxn02201: 2-Amino-4-hydroxy-6-hydroxymethyl-7,8-dihydropteridine- | 4 Aminobenzoate + 2 Amino 7,8 dihydro 4 hydroxy 6 (diphosphooxymethyl)pteridine → Pyrophosphate_H2O7P2 + Dihydropteroate_C14H13N6O3 | cytosol | 2.5.1.15 | MUY_00083 | -
rxn02200: 2-Amino-4-hydroxy-6-hydroxymethyl-7,8-dihydropteridine:4- | 4 Aminobenzoate + 2 Amino 4 hydroxy 6 hydroxymethyl 7,8 dihydropteridine ⇌ H2O_H2O + Dihydropteroate_C14H13N6O3 | cytosol | 2.5.1.15 | MUY_00083 | -
rxn01603: 7,8-dihydropteroate:L-glutamate ligase (ADP-forming) | ATP_C10H13N5O13P3 + L Glutamate + Dihydropteroate_C14H13N6O3 → ADP_C10H13N5O10P2 + Orthophosphate_HO4P + H+_H + Dihydrofolate_C19H19N7O6 | cytosol | 6.3.2.12 | MUY_03076 | -
rxn03908: ATP: 4-(Cytidine 5'-diphospho)-2-C-methyl-D-erythritol | ATP_C10H13N5O13P3 + 4 (Cytidine 5' diphospho) 2 C methyl D erythritol ⇌ ADP_C10H13N5O10P2 + 2 Phospho 4 (cytidine 5' diphospho) 2 C methyl D erythritol | cytosol | 2.7.1.148 | MUY_00052 | -
rxn03910: 2-Phospho-4-(cytidine 5'-diphospho)-2-C-methyl-D-erythritol | 2 Phospho 4 (cytidine 5' diphospho) 2 C methyl D erythritol ⇌ CMP_C9H13N3O8P + 2 C Methyl D erythritol 2,4 cyclodiphosphate | cytosol | 4.6.1.12 | MUY_00098 | -
rxn06991: (E)-4-hydroxy-3-methylbut-2-en-1-yl-diphosphate:protein-disulfide | 2 C Methyl D erythritol 2,4 cyclodiphosphate + Protein dithiol → H2O_H2O + 1 Hydroxy 2 methyl 2 butenyl 4 diphosphate + Protein disulfide | cytosol | 1.17.4.3 | MUY_02755 | -
rxn04113: isopentenyl-diphosphate:NAD(P)+ oxidoreductase | NADPH_C21H27N7O17P3 + H+_H + 1 Hydroxy 2 methyl 2 butenyl 4 diphosphate → H2O_H2O + NADP+_C21H26N7O17P3 + Isopentenyl diphosphate | cytosol | 1.17.1.2 | MUY_02767 | -
rxn09012: nucleoside-triphosphatase (XTP) | H2O_H2O + XTP_C10H12N4O15P3 → Orthophosphate_HO4P + H+_H + XDP_C10H12N4O12P2 | cytosol | 3.6.1.15 | MUY_03122 | -
rxn03080: 6,7-Dimethyl-8-(1-D-ribityl)lumazine:6,7-dimethyl-8-(1-D-ribityl) | 4 (1 D Ribitylamino) 5 amino 2,6 dihydroxypyrimidine + 3,4 Dihydroxy 2 buta 4 phosphate ⇌ 2 H2O_H2O + Orthophosphate_HO4P + H+_H + 6,7 Dimethyl 8 (1 D ribityl)lumazine | cytosol | 2.5.1.9 | MUY_02538 | -
rxn00048: 6,7-Dimethyl-8-(1-D-ribityl)lumazine:6,7-dimethyl-8-(1-D-ribityl) | 2 6,7 Dimethyl 8 (1 D ribityl)lumazine → Riboflavin_C17H20N4O6 + 4 (1 D Ribitylamino) 5 amino 2,6 dihydroxypyrimidine | cytosol | 2.5.1.9 | (MUY_02540) or (MUY_02537) | -
rxn03976: reduced-riboflavin:NADP+ oxidoreductase | NADPH_C21H27N7O17P3 + H+_H + Riboflavin_C17H20N4O6 → NADP+_C21H26N7O17P3 + Reduced riboflavin | cytosol | 1.5.1.30 | (MUY_04163) or (MUY_00856) or (MUY_00447) or (MUY_02051) or (MUY_02333) | -
rxn02474: 5-amino-6-(5-phosphoribitylamino)uracil:NADP+ 1'-oxidoreductase | NADP+_C21H26N7O17P3 + 5 Amino 6 (5' phosphoribitylamino)uracil ⇌ NADPH_C21H27N7O17P3 + H+_H + 5 Amino 6 (5' phosphoribosylamino)uracil | cytosol | 1.1.1.193 | MUY_02541 | -
rxn02287: S-Adenosyl-L-methionine:uroporphyrin-III C-methyltransferase | 2 S Adenosyl L methionine + Uroporphyrinogen III ⇌ 2 S Adenosyl L homocysteine + 2 H+_H + Precorrin 2 | cytosol | 2.1.1.107 | (MUY_00463) or (MUY_01792) | -
rxn00143: S-Adenosyl-L-homocysteine homocysteinylribohydrolase | H2O_H2O + S Adenosyl L homocysteine ⇌ Adenine_C5H5N5 + S Ribosyl L homocysteine | cytosol | 3.2.2.9 | MUY_02992 | -
rxn00203: 2-Oxoglutarate carboxy-lyase | 2 Oxoglutarate + H+_H → CO2_CO2 + Succinate semialdehyde | cytosol | 4.1.1.71 | MUY_03376 | -
rxn06591: L-glutamate-semialdehyde: NADP+ | NADPH_C21H27N7O17P3 + H+_H + L Glutamyl tRNA(Glu) ⇌ NADP+_C21H26N7O17P3 + (S) 4 Amino 5 oxopentanoate + tRNA(Glu)_C10H12N5O3R | cytosol | 1.2.1.70 | MUY_03087 | -
rxn01629: (S)-4-Amino-5-oxopentanoate 4,5-aminomutase | 5 Aminolevulinate ⇌ (S) 4 Amino 5 oxopentanoate | cytosol | 5.4.3.8 | (MUY_03082) or (MUY_00944) | -
rxn10056: NAD kinase (GTP) | NAD+_C21H26N7O14P2 + GTP_C10H13N5O14P3 ⇌ NADP+_C21H26N7O17P3 + GDP_C10H13N5O11P2 | cytosol | 2.7.1.23 | MUY_01319 | -
rxn01314: NADPH:6,7-dihydropteridine oxidoreductase | NADPH_C21H27N7O17P3 + H+_H + Dihydrobiopterin_C9H13N5O3 ⇌ NADP+_C21H26N7O17P3 + Tetrahydrobiopterin_C9H15N5O3 | cytosol | 1.5.1.34 | (MUY_00856) or (MUY_02051) or (MUY_02333) | -
rxn05088: 5,6,7,8-tetrahydropteridine:NADPH+ oxidoreductase | NADP+_C21H26N7O17P3 + Tetrahydropteridine_C6H8N4 ⇌ NADPH_C21H27N7O17P3 + H+_H + Dihydropteridine_C6H6N4 | cytosol | 1.5.1.34 | (MUY_00856) or (MUY_02051) or (MUY_02333) | -
rxn00569: ammonium-hydroxide:NAD(P)+ oxidoreductase | 3 NADPH_C21H27N7O17P3 + 5 H+_H + Nitrite_NO2 → 2 H2O_H2O + 3 NADP+_C21H26N7O17P3 + NH3_H4N | cytosol | 1.7.1.4 | MUY_00462 and MUY_00461 and MUY_00460 and MUY_00459 | -
rxn01819: NG,NG-Dimethyl-L-arginine dimethylamidohydrolase | H2O_H2O + NG,NG Dimethyl L arginine → L Citrulline + Dimethylamine_C2H8N | cytosol | 3.5.3.18 | MUY_01467 | -
rxn00399: L-Arginine,NADPH:oxygen oxidoreductase (nitric-oxide-forming) | NADPH_C21H27N7O17P3 + 3 Oxygen_O2 + 2 L Arginine ⇌ 2 H2O_H2O + NADP+_C21H26N7O17P3 + H+_H + 2 L Citrulline + 2 Nitric oxide NO | cytosol | 1.14.13.39 | MUY_00826 | -
rxn02417: myo-Inositol-hexakisphosphate 3-phosphohydrolase | H2O_H2O + myo Inositol hexakisphosphate → Orthophosphate_HO4P + H+_H + D myo Inositol 1,2,4,5,6 pentakisphosphate | cytosol | 3.1.3.8 | MUY_00425 | -
rxn01094: 2,3-dihydro-2,3-dihydroxybenzoate:NAD+ oxidoreductase | NAD+_C21H26N7O14P2 + 2,3 Dihydro 2,3 dihydroxybenzoate ⇌ NADH_C21H27N7O14P2 + H+_H + 2,3 Dihydroxybenzoate | cytosol | 1.3.1.28 | MUY_04038 | -
rxn01093: ATP:2,3-dihydroxybenzoate adenylyltransferase | ATP_C10H13N5O13P3 + H+_H + 2,3 Dihydroxybenzoate ⇌ Pyrophosphate_H2O7P2 + (2,3 Dihydroxybenzoyl)adenylate | cytosol | 2.7.7.58 | MUY_04036 | -
rxn00105: ATP:nicotinamide-nucleotide adenylyltransferase | ATP_C10H13N5O13P3 + Nicotinamide D ribonucleotide ⇌ NAD+_C21H26N7O14P2 + Pyrophosphate_H2O7P2 | cytosol | 2.7.7.1 | MUY_02830 | -
rxn03990: nitric oxide, NAD(P)H2:oxygen oxidoreductase | NADH_C21H27N7O14P2 + 2 Oxygen_O2 + 2 Nitric oxide NO ⇌ NAD+_C21H26N7O14P2 + H+_H + 2 Nitrate_NO3 | cytosol | 1.14.12.17 | MUY_01037 | -
rxn01265: Nicotinate D-ribonucleotide:pyrophosphate phosphoribosyltransferase | Pyrophosphate_H2O7P2 + Nicotinate D ribonucleotide ⇌ H+_H + 5 Phospho alpha D ribose 1 diphosphate + Nicotinate_C6H4NO2 | cytosol | 2.4.2.11 | MUY_03484 | -
rxn07585 | Lipoyl AMP + Apoprotein_H3NR ⇌ AMP_C10H13N5O7P + H+_H + Protein N6 (lipoyl)lysine | cytosol | 2.7.7.63 | MUY_02696 | -
rxn00440: ATP:thiamin pyrophosphotransferase | ATP_C10H13N5O13P3 + Thiamin_C12H17N4OS ⇌ AMP_C10H13N5O7P + Thiamin diphosphate | cytosol | 2.7.6.2 | MUY_01811 | -
rxn00438: ATP:thiamin-phosphate phosphotransferase | ATP_C10H13N5O13P3 + Thiamin monophosphate ⇌ ADP_C10H13N5O10P2 + Thiamin diphosphate | cytosol | 2.7.4.16 | MUY_00580 | -
rxn12510: ATP:pantothenate 4'-phosphotransferase | ATP_C10H13N5O13P3 + Pantothenate_C9H16NO5 ⇌ ADP_C10H13N5O10P2 + D 4' Phosphopantothenate | cytosol | 2.7.1.33 | (MUY_02607) or (MUY_00076) | -
rxn09177: phosphopantothenate-cysteine ligase | CTP_C9H13N3O14P3 + L Cysteine + D 4' Phosphopantothenate → Pyrophosphate_H2O7P2 + CMP_C9H13N3O8P + (R) 4' Phosphopantothenoyl L cysteine | cytosol | 6.3.2.5 | MUY_01801 | -
rxn02155: ATP:nicotinamide-nucleotide adenylyltransferase | ATP_C10H13N5O13P3 + Nicotinate D ribonucleotide ⇌ Pyrophosphate_H2O7P2 + Deamino NAD+ | cytosol | 2.7.7.1 | MUY_02830 | -
rxn02305: 2-Methyl-4-amino-5-hydroxymethylpyrimidine-diphosphate:4-methyl-5- | H+_H + 4 Methyl 5 (2 phosphoethyl) thiazole + 2 Methyl 4 amino 5 hydroxymethylpyrimidine diphosphate ⇌ Pyrophosphate_H2O7P2 + Thiamin monophosphate | cytosol | 2.5.1.3 | (MUY_04196) or (MUY_01324) or (MUY_00967) | -
rxn02175: ATP:pantetheine-4'-phosphate adenylyltransferase | ATP_C10H13N5O13P3 + Pantetheine 4' phosphate ⇌ Pyrophosphate_H2O7P2 + Dephospho CoA | cytosol | 2.7.7.3 | MUY_01727 | -
rxn00100: ATP:dephospho-CoA 3'-phosphotransferase | ATP_C10H13N5O13P3 + Dephospho CoA → ADP_C10H13N5O10P2 + CoA_C21H33N7O16P3S | cytosol | 2.7.1.24 | MUY_03197 | -
rxn06672: biotin-carboxyl-carrier-protein:carbon-dioxide ligase (ADP-forming) | ATP_C10H13N5O13P3 + HCO3 + Holo ⇌ ADP_C10H13N5O10P2 + Orthophosphate_HO4P + H+_H + Carboxybiotin carboxyl carrier protein | cytosol | 6.3.4.14 | MUY_02676 and MUY_02675 and MUY_02447 | -
rxn00077: ATP:NAD+ 2'-phosphotransferase | ATP_C10H13N5O13P3 + NAD+_C21H26N7O14P2 ⇌ NADP+_C21H26N7O17P3 + ADP_C10H13N5O10P2 | cytosol | 2.7.1.23 | MUY_01319 | -
rxn03075: ATP:4-methyl-5-(2-hydroxyethyl)-thiazole 2-phosphotransferase | ATP_C10H13N5O13P3 + 5 (2 Hydroxyethyl) 4 methylthiazole ⇌ ADP_C10H13N5O10P2 + 4 Methyl 5 (2 phosphoethyl) thiazole | cytosol | 2.7.1.50 | MUY_04197 | -
rxn03108: ATP:4-amino-2-methyl-5-phosphomethylpyrimidine phosphotransferase | ATP_C10H13N5O13P3 + 4 Amino 2 methyl 5 phosphomethylpyrimidine ⇌ ADP_C10H13N5O10P2 + 2 Methyl 4 amino 5 hydroxymethylpyrimidine diphosphate | cytosol | 2.7.4.7 | (MUY_01328) or (MUY_04153) | -
rxn00392: ATP:riboflavin 5'-phosphotransferase | ATP_C10H13N5O13P3 + Riboflavin_C17H20N4O6 ⇌ ADP_C10H13N5O10P2 + FMN_C17H20N4O9P | cytosol | 2.7.1.26 | MUY_01904 | -
rxn00122: ATP:FMN adenylyltransferase | ATP_C10H13N5O13P3 + FMN_C17H20N4O9P → Pyrophosphate_H2O7P2 + FAD_C27H31N9O15P2 | cytosol | 2.7.7.2 | MUY_01904 | -
rxn10062: choline dehydrogenase (FAD-dependent) | FAD_C27H31N9O15P2 + Choline_C5H14NO ⇌ Betaine aldehyde + FADH2_C27H33N9O15P2 | cytosol | 1.1.99.1 | MUY_03399 | -
rxn00001: Pyrophosphate phosphohydrolase | H2O_H2O + Pyrophosphate_H2O7P2 → 2 Orthophosphate_HO4P + 2 H+_H | cytosol | 3.6.1.1 | (MUY_04017) or (MUY_03876) | -
rxn08171: arsenate reductase | 2 Glutathione_C10H16N3O6S + 2 H+_H + Arsenic acid ⇌ H2O_H2O + Glutathione disulfide + Arsenite_H3O3As | cytosol | 1.20.4.1 | (MUY_01300) or (MUY_02723) or (MUY_02160) or (MUY_03589) | -
rxn05023 | H2O_H2O + 1,4 Dihydroxy 2 naphthoyl CoA → CoA_C21H33N7O16P3S + H+_H + 1,4 Dihydroxy 2 naphthoate | cytosol | 3.1.2.28 | (MUY_03451) or (MUY_03375) | -
rxn01925: 2-methylpropanoyl-CoA:enzyme N6-(dihydrolipoyl)lysine | Dihydrolipoamide_C8H17NOS2 + 2 Methylpropanoyl CoA ⇌ CoA_C21H33N7O16P3S + S (2 Methylpropanoyl) dihydrolipoamide | cytosol | 2.3.1.168 | MUY_02648 | -
rxn09448: fatty-acid--CoA ligase (octadecenoate) | ATP_C10H13N5O13P3 + CoA_C21H33N7O16P3S + H+_H + octadecenoate_C18H33O2 → Pyrophosphate_H2O7P2 + AMP_C10H13N5O7P + Octadecenoyl CoA | cytosol | 6.2.1.3 | (MUY_01150) or (MUY_03141) or (MUY_02182) or (MUY_00273) | -
rxn03907: CTP: 2-C-Methyl-D-erythritol 4-phosphate cytidylyltransferase | CTP_C9H13N3O14P3 + 2 C Methyl D erythritol 4 phosphate ⇌ Pyrophosphate_H2O7P2 + 4 (Cytidine 5' diphospho) 2 C methyl D erythritol | cytosol | 2.7.7.60 | MUY_00097 | -
rxn02296: 6-Carboxyhyxanoate:CoA ligase (AMP-forming) | ATP_C10H13N5O13P3 + CoA_C21H33N7O16P3S + H+_H + 6 Carboxyhexanoate → Pyrophosphate_H2O7P2 + AMP_C10H13N5O7P + 6 Carboxyhexanoyl CoA | cytosol | 6.2.1.14 | MUY_00806 | -
rxn06023: CoA:apo-[acyl-carrier-protein] pantetheinephosphotransferase | CoA_C21H33N7O16P3S + Apo [acyl carrier protein] HOR ⇌ Adenosine 3',5' bisphosphate + Acyl carrier protein + H+_H | cytosol | 2.7.8.7 | MUY_01823 | -
rxn01537: Thiamin hydrolase | H2O_H2O + Thiamin_C12H17N4OS ⇌ H+_H + 4 Amino 5 hydroxymethyl 2 methylpyrimidine + 5 (2 Hydroxyethyl) 4 methylthiazole | cytosol | 3.5.99.2 | MUY_01323 | -
rxn10061: Dipicolinate synthase | NAD+_C21H26N7O14P2 + L 2,3 Dihydrodipicolinate ⇌ NADH_C21H27N7O14P2 + H+_H + Dipicolinate_C7H3NO4 | cytosol | - | (MUY_01910) or (MUY_01911) | -
rxn04675: isochorismate:2-oxoglutarate:cyclodienyltransferase(decarboxylating, | 2 Oxoglutarate + H+_H + Isochorismate_C10H8O6 → CO2_CO2 + Pyruvate_C3H3O3 + 2 Succinyl 6 hydroxy 2,4 cyclohexadiene 1 carboxylate | cytosol | 2.5.1.64 | MUY_03376 | -
rxn02832: O-succinylbenzoate-CoA synthase | 2 Succinyl 6 hydroxy 2,4 cyclohexadiene 1 carboxylate → H2O_H2O + 2 Succinylbenzoate | cytosol | 4.2.1.113 | MUY_03372 | -
rxn00912: 5,10-Methylenetetrahydrofolate:3-methyl-2-oxobutanoate | H2O_H2O + 3 Methyl 2 oxobutanoic acid + 5,10 Methylenetetrahydrofolate ⇌ Tetrahydrofolate_C19H21N7O6 + 2 Dehydropantoate | cytosol | 2.1.2.11 | MUY_02445 | -
rxn01790: (R)-Pantoate:NADP+ 2-oxidoreductase | NADP+_C21H26N7O17P3 + (R) Pantoate ⇌ NADPH_C21H27N7O17P3 + H+_H + 2 Dehydropantoate | cytosol | 1.1.1.169 | MUY_01736 | -
rxn00568: ammonium-hydroxide:NADP+ oxidoreductase | 3 NADH_C21H27N7O14P2 + 5 H+_H + Nitrite_NO2 → 2 H2O_H2O + 3 NAD+_C21H26N7O14P2 + NH3_H4N | cytosol | 1.7.1.4 | MUY_00462 and MUY_00461 and MUY_00460 and MUY_00459 | -
rxn00692: 5,10-Methylenetetrahydrofolate:glycine hydroxymethyltransferase | H2O_H2O + Glycine_C2H5NO2 + 5,10 Methylenetetrahydrofolate ⇌ L Serine + Tetrahydrofolate_C19H21N7O6 | cytosol | 2.1.2.1 | MUY_04070 | -
rxn00689: Tetrahydrofolate:L-glutamate gamma-ligase (ADP-forming) | ATP_C10H13N5O13P3 + L Glutamate + Tetrahydrofolate_C19H21N7O6 → ADP_C10H13N5O10P2 + Orthophosphate_HO4P + H+_H + Tetrahydrofolyl [Glu](2) | cytosol | 6.3.2.17 | MUY_03076 | -
rxn02196: Cephalosporin-C acetylhdrolase | H2O_H2O + Cephalosporin C ⇌ Acetate_C2H3O2 + H+_H + Deacetylcephalosporin C | cytosol | 3.1.1.41 | MUY_00353 | -
rxn02402: Nicotinate-nucleotide:pyrophosphate phosphoribosyltransferase | 2 H+_H + 5 Phospho alpha D ribose 1 diphosphate + Pyridine 2,3 dicarboxylate → CO2_CO2 + Pyrophosphate_H2O7P2 + Nicotinate D ribonucleotide | cytosol | 2.4.2.19 | MUY_03052 | -
rxn05024 | H+_H + 2 Succinylbenzoyl CoA → H2O_H2O + 1,4 Dihydroxy 2 naphthoyl CoA | cytosol | 4.1.3.36 | MUY_03374 | -
rxn00300: GTP 7,8-8,9-dihydrolase (pyrophosphate-forming) | 3 H2O_H2O + GTP_C10H13N5O14P3 → Pyrophosphate_H2O7P2 + Formate_CHO2 + H+_H + 2,5 Diamino 6 (5' phosphoribosylamino) 4 pyrimidineone | cytosol | 3.5.4.25 | MUY_02539 | -
rxn02475: 2,5-Diamino-6-hydroxy-4-(5-phosphoribosylamino)-pyrimidine | H2O_H2O + H+_H + 2,5 Diamino 6 (5' phosphoribosylamino) 4 pyrimidineone → NH3_H4N + 5 Amino 6 (5' phosphoribosylamino)uracil | cytosol | 3.5.4.26 | MUY_02541 | -
rxn00726: Chorismate pyruvate-lyase (amino-accepting) | NH3_H4N + Chorismate_C10H8O6 → H2O_H2O + Pyruvate_C3H3O3 + H+_H + Anthranilate_C7H6NO2 | cytosol | 4.1.3.27 | MUY_02473 and MUY_00081 | -
rxn00060: Porphobilinogen ammonia-lyase (polymerizing) | H2O_H2O + 4 Porphobilinogen_C10H13N2O4 → 4 NH3_H4N + Hydroxymethylbilane_C40H38N4O17 | cytosol | 2.5.1.61 | MUY_03085 | -
rxn02264: Hydroxymethylbilane hydro-lyase(cyclizing) | Hydroxymethylbilane_C40H38N4O17 ⇌ H2O_H2O + Uroporphyrinogen III | cytosol | 4.2.1.75 | (MUY_03084) or (MUY_00463) | -
rxn02166: 4-Nitrophenyl phosphate phosphohydrolase | H2O_H2O + 4 Nitrophenyl phosphate → Orthophosphate_HO4P + H+_H + 4 Nitrophenol | cytosol | 3.1.3.1 | MUY_02632 | -
rxn00686: 5,6,7,8-Tetrahydrofolate:NADP+ oxidoreductase | NADP+_C21H26N7O17P3 + Tetrahydrofolate_C19H21N7O6 ⇌ NADPH_C21H27N7O17P3 + H+_H + Dihydrofolate_C19H19N7O6 | cytosol | 1.5.1.3 | MUY_02380 | -
rxn01602: Dihydrofolate:NADP+ oxidoreductase | NADP+_C21H26N7O17P3 + Dihydrofolate_C19H19N7O6 ⇌ NADPH_C21H27N7O17P3 + H+_H + Folate_C19H17N7O6 | cytosol | 1.5.1.3 | MUY_02380 | -
rxn02831: O-Succinylbenzoate:CoA ligase (AMP-forming) | ATP_C10H13N5O13P3 + CoA_C21H33N7O16P3S + H+_H + 2 Succinylbenzoate → Pyrophosphate_H2O7P2 + AMP_C10H13N5O7P + 2 Succinylbenzoyl CoA | cytosol | 6.2.1.26 | MUY_03373 | -
rxn04996: dimethyallyl diphosphate:NADP+ oxidoreductase | NADPH_C21H27N7O17P3 + H+_H + 1 Hydroxy 2 methyl 2 butenyl 4 diphosphate → H2O_H2O + NADP+_C21H26N7O17P3 + Dimethylallyl diphosphate | cytosol | 1.17.1.2 | MUY_02767 | -
rxn00830: Isopentenyl-diphosphate delta3-delta2-isomerase | Isopentenyl diphosphate ⇌ Dimethylallyl diphosphate | cytosol | 5.3.3.2 | MUY_02495 | -
rxn01213: Dimethylallyl-diphosphate:isopentenyl-diphosphate | Isopentenyl diphosphate + Dimethylallyl diphosphate → Pyrophosphate_H2O7P2 + Geranyl diphosphate | cytosol | 2.5.1.1 | MUY_02670 | -
rxn01466: Geranyl-diphosphate:isopentenyl-diphosphate geranyltrans-transferase | Isopentenyl diphosphate + Geranyl diphosphate → Pyrophosphate_H2O7P2 + trans,trans Farnesyl diphosphate | cytosol | 2.5.1.1 | MUY_02670 | -
rxn07099: Penicillin hydrolase | H2O_H2O + Penicillin_C9H10N2O4RS → H+_H + Penicilloic acid | cytosol | 3.5.2.6 | (MUY_00253) or (MUY_00251) or (MUY_00174) | -
rxn03958: 1-Deoxy-D-xylulose-5-phosphate isomeroreductase | NADP+_C21H26N7O17P3 + 2 C Methyl D erythritol 4 phosphate ⇌ NADPH_C21H27N7O17P3 + H+_H + 1 Deoxy D xylulose 5 phosphate | cytosol | 1.1.1.267 | MUY_01887 | -
rxn02774: S-Adenosyl-L-methionine:uroporphyrin-III C-methyltransferase | NAD+_C21H26N7O14P2 + Precorrin 2 ⇌ NADH_C21H27N7O14P2 + H+_H + Sirohydrochlorin_C42H38N4O16 | cytosol | 1.3.1.76 | MUY_01794 | -
rxn00346: L-Aspartate 1-carboxy-lyase | L Aspartate + H+_H → CO2_CO2 + beta Alanine | cytosol | 4.1.1.11 | MUY_02443 | -
rxn01791: (R)-Pantoate:beta-alanine ligase (AMP-forming) | ATP_C10H13N5O13P3 + beta Alanine + (R) Pantoate → Pyrophosphate_H2O7P2 + AMP_C10H13N5O7P + Pantothenate_C9H16NO5 | cytosol | 6.3.2.1 | MUY_02444 | -
rxn05116 | H+_H + 2 Amino 3 oxo 4 phosphonooxybutyrate → CO2_CO2 + 3_Amino_2_oxopropyl phosphate_C3H8NO5P | cytosol | - | - | -
rxn05266: AMMQT7 | NADPH_C21H27N7O17P3 + S Adenosyl L methionine + 2dmmq7_C45H62O2 → NADP+_C21H26N7O17P3 + S Adenosyl L homocysteine + mql7_C46H66O2 | cytosol | - | MUY_02480 | -
rxn10059: NAD kinase (dCTP) | NAD+_C21H26N7O14P2 + dCTP_C9H13N3O13P3 ⇌ NADP+_C21H26N7O17P3 + dCDP_C9H13N3O10P2 | cytosol | 2.7.1.23 | MUY_01319 | -
rxn02373: L-Glutamate-5-semialdehyde:NADP+ 5-oxidoreductase (phosphorylationg) | NADPH_C21H27N7O17P3 + L Glutamyl 5 phosphate → NADP+_C21H26N7O17P3 + Orthophosphate_HO4P + L Glutamate 5 semialdehyde | cytosol | 1.2.1.41 | MUY_01480 | -
rxn01646: N-Ribosylnicotinamide:orthophosphate ribosyltransferase | Orthophosphate_HO4P + N Ribosylnicotinamide ⇌ Nicotinamide_C6H6N2O + alpha D Ribose 1 phosphate | cytosol | 2.4.2.1 | (MUY_02564) or (MUY_02342) | -
rxn00938: Nicotinamide amidohydrolase | H2O_H2O + Nicotinamide_C6H6N2O → NH3_H4N + Nicotinate_C6H4NO2 | cytosol | 3.5.1.19 | (MUY_03485) or (MUY_00022) | -
rxn00299: GTP 7,8-8,9-dihydrolase | H2O_H2O + GTP_C10H13N5O14P3 → Formate_CHO2 + H+_H + 2 Amino 4 hydroxy 6 (erythro 1,2,3 trihydroxypropyl)dihydropteridine triphosphate | cytosol | 3.5.4.16 | (MUY_02483) or (MUY_00802) | -
rxn03167: 2-Amino-4-hydroxy-6-(erythro-1,2,3-trihydroxypropyl) | 3 H2O_H2O + 2 Amino 4 hydroxy 6 (erythro 1,2,3 trihydroxypropyl)dihydropteridine triphosphate → 3 Orthophosphate_HO4P + 3 H+_H + 2 Amino 4 hydroxy 6 (D erythro 1,2,3 trihydroxypropyl) 7,8 dihydropteridine | cytosol | 3.1.3.1 | MUY_02632 | -
rxn02504: 2-Amino-4-hydroxy-6-(D-erythro-1,2,3-trihydroxypropyl)-7,8- | 2 Amino 4 hydroxy 6 (D erythro 1,2,3 trihydroxypropyl) 7,8 dihydropteridine ⇌ Glycolaldehyde_C2H4O2 + 2 Amino 4 hydroxy 6 hydroxymethyl 7,8 dihydropteridine | cytosol | 4.1.2.25 | MUY_00084 | -
rxn00513: ITP diphosphohydrolase | H2O_H2O + ITP_C10H12N4O14P3 → Orthophosphate_HO4P + H+_H + IDP_C10H12N4O11P2 | cytosol | 3.6.1.5 | MUY_03122 | -
rxn02275: 4-Guanidinobutanamide amidohydrolase | H2O_H2O + 4 Guanidinobutanamide → NH3_H4N + 4 Guanidinobutanoate | cytosol | 3.5.1.4 | MUY_01519 | -
rxn00965: 4-Hydroxybenzoyl-CoA hydrolase | H2O_H2O + 4 Hydroxybenzoyl CoA → CoA_C21H33N7O16P3S + H+_H + 4 Hydroxybenzoate | cytosol | 3.1.2.23 | MUY_02081 | -
rxn00178: Acetyl-CoA:acetyl-CoA C-acetyltransferase | 2 Acetyl CoA ⇌ CoA_C21H33N7O16P3S + Acetoacetyl CoA | cytosol | 2.3.1.9 | (MUY_04106) or (MUY_03591) | -
rxn01872: succinyl-CoA:enzyme N6-(dihydrolipoyl)lysine S-succinyltransferase | Succinyl CoA + Dihydrolipoamide_C8H17NOS2 ⇌ CoA_C21H33N7O16P3S + S Succinyldihydrolipoamide | cytosol | 2.3.1.61 | MUY_02316 | -
rxn09011: nucleoside-triphosphatase (dITP) | H2O_H2O + dITP_C10H12N4O13P3 → Orthophosphate_HO4P + H+_H + dIDP_C10H12N4O10P2 | cytosol | 3.6.1.15 | MUY_03122 | -
rxn00743: Glycerone phosphate phosphohydrolase (alkaline optimum) | H2O_H2O + Glycerone phosphate → Orthophosphate_HO4P + H+_H + Glycerone_C3H6O3 | cytosol | 3.1.3.1 | MUY_02632 | -
rxn02835: 1-(5-phospho-D-ribosyl)-AMP 1,6-hydrolase | H2O_H2O + Phosphoribosyl AMP ⇌ 5 (5 Phospho D ribosylaminoformimino) 1 (5 phosphoribosyl) imidazole 4 carboxamide | cytosol | 3.5.4.19 | MUY_03865 | -
rxn00269: Aminoacetic acid:oxygen oxidoreductase (deaminating) | H2O_H2O + Oxygen_O2 + Glycine_C2H5NO2 → NH3_H4N + H2O2_H2O2 + Glyoxylate_C2HO3 | cytosol | 1.4.3.3 | MUY_03567 | -
rxn00908: glycine synthase | NAD+_C21H26N7O14P2 + Glycine_C2H5NO2 + Tetrahydrofolate_C19H21N7O6 → NADH_C21H27N7O14P2 + CO2_CO2 + NH3_H4N + 5,10 Methylenetetrahydrofolate | cytosol | 2.1.2.10 | MUY_02701 and MUY_02702 and MUY_02703 and MUY_03588 | -
rxn01520: 5,10-Methylenetetrahydrofolate:dUMP C-methyltransferase | 5,10 Methylenetetrahydrofolate + dUMP_C9H12N2O8P → dTMP_C10H14N2O8P + Dihydrofolate_C19H19N7O6 | cytosol | 2.1.1.45 | MUY_02058 | -
rxn05267: DHNAOT7 | NAD+_C21H26N7O14P2 + 1,4 Dihydroxy 2 naphthoate + all trans Heptaprenyl diphosphate → NADH_C21H27N7O14P2 + CO2_CO2 + Pyrophosphate_H2O7P2 + 2dmmq7_C45H62O2 | cytosol | - | MUY_03378 | -
rxn01362: Orotidine-5'-phosphate:pyrophosphate phosphoribosyltransferase | 5 Phospho alpha D ribose 1 diphosphate + Orotate_C5H3N2O4 → Pyrophosphate_H2O7P2 + Orotidine 5' phosphate | cytosol | 2.4.2.10 | MUY_01786 | -
rxn03891: trans-hexaprenyltranstransferase | Isopentenyl diphosphate + all trans Hexaprenyl diphosphate → Pyrophosphate_H2O7P2 + all trans Heptaprenyl diphosphate | cytosol | 2.5.1.30 | MUY_02479 and MUY_02481 | -
rxn04308: di-trans,poly-cis-Decaprenyl-diphosphate:isopentenyl-diphosphate | 7 Isopentenyl diphosphate + trans,trans,cis Geranylgeranyl diphosphate → 7 Pyrophosphate_H2O7P2 + Undecaprenyl diphosphate | cytosol | 2.5.1.31 | MUY_01885 | -
rxn01210: 10-Formyltetrahydrofolate:L-glutamate ligase (ADP-forming) | ATP_C10H13N5O13P3 + L Glutamate + 10 Formyltetrahydrofolate → ADP_C10H13N5O10P2 + Orthophosphate_HO4P + H+_H + 10 Formyltetrahydrofolyl L glutamate | cytosol | 6.3.2.12 | MUY_03076 | -
rxn08180: Biotin synthase | S Adenosyl L methionine + Sulfur_S + Dethiobiotin_C10H17N2O3 → L Methionine + H+_H + Biotin_C10H15N2O3S + 5' Deoxyadenosine | cytosol | 2.8.1.6 | MUY_00810 | -
rxn07307: (2R)-O-phospho-3-sulfolactate sulfo-lyase | (2R) O Phospho 3 sulfolactate ⇌ Phosphoenolpyruvate_C3H3O6P + Sulfite_HO3S | cytosol | 4.4.1.19 | MUY_02194 | -
rxn00727: Chorismate pyruvate-lyase (amino-accepting) | L Glutamine + Chorismate_C10H8O6 → Pyruvate_C3H3O3 + L Glutamate + H+_H + Anthranilate_C7H6NO2 | cytosol | 4.1.3.27 | MUY_00081 and MUY_02473 | -
rxn03445: O-Phospho-4-hydroxy-L-threonine:2-oxoglutarate aminotransferase | 2 Oxoglutarate + O Phospho 4 hydroxy L threonine ⇌ L Glutamate + 2 Oxo 3 hydroxy 4 phosphobutanoate | cytosol | 2.6.1.52 | MUY_01128 | -
rxn01257: chorismate:L-glutamine aminotransferase | L Glutamine + Chorismate_C10H8O6 ⇌ L Glutamate + 4 Amino 4 deoxychorismate | cytosol | 2.6.1.85 | MUY_00080 and MUY_00081 | -
rxn03841: 4-amino-4-deoxychorismate pyruvate-lyase | 4 Amino 4 deoxychorismate → Pyruvate_C3H3O3 + H+_H + 4 Aminobenzoate | cytosol | 4.1.3.38 | MUY_00082 | -
rxn01018: Carbamoyl-phosphate:L-aspartate carbamoyltransferase | L Aspartate + Carbamoyl phosphate_CH3NO5P → Orthophosphate_HO4P + 2 H+_H + N Carbamoyl L aspartate | cytosol | 2.1.3.2 | MUY_01779 | -
rxn05040: 3,4_Dihydroxy_2_buta 4_phosphate synthase | D Ribulose 5 phosphate → Formate_CHO2 + H+_H + 3,4 Dihydroxy 2 buta 4 phosphate | cytosol | 4.1.99.12 | MUY_02539 | -
rxn00029: 5-Aminolevulinate hydro-lyase(adding 5-aminolevulinate and | 2 5 Aminolevulinate → 2 H2O_H2O + H+_H + Porphobilinogen_C10H13N2O4 | cytosol | 4.2.1.24 | MUY_03083 | -
rxn11703: 2-succinyl-6-hydroxy-2,4-cyclohexadiene-1-carboxylate synthase | 2 Succinyl 5 enolpyruvyl 6 hydroxy 3 cyclohexene 1 carboxylate → Pyruvate_C3H3O3 + 2 Succinyl 6 hydroxy 2,4 cyclohexadiene 1 carboxylate | cytosol | 4.2.99.20 | MUY_03375 | -
rxn02312: S-Adenosyl-L-methionine:8-amino-7-oxononanoate aminotransferase | S Adenosyl L methionine + 8 Amino 7 oxononanoate ⇌ 7,8 Diaminononanoate + S Adenosyl 4 methylthio 2 oxobutanoate | cytosol | 2.6.1.62 | MUY_00807 | -
rxn01653: 5-Formyltetrahydrofolate cyclo-ligase (ADP-forming) | ATP_C10H13N5O13P3 + 5 Formyltetrahydrofolate → ADP_C10H13N5O10P2 + Orthophosphate_HO4P + 5,10 Methenyltetrahydrofolate | cytosol | 6.3.3.2 | MUY_02738 | -
rxn00338: L-aspartate oxidase | Oxygen_O2 + L Aspartate → H2O2_H2O2 + H+_H + Iminoaspartate_C4H3NO4 | cytosol | 1.4.3.16 | MUY_03053 | -
rxn02988: quinolinate synthase | Glycerone phosphate + Iminoaspartate_C4H3NO4 → 2 H2O_H2O + Orthophosphate_HO4P + H+_H + Pyridine 2,3 dicarboxylate | cytosol | 2.5.1.72 | MUY_03051 | -
rxn05739: glycerol_3_phosphate dehydrogenase (menaqui 7) | sn Glycerol 3 phosphate + Menaqui 7 → Glycerone phosphate + mql7_C46H66O2 | cytosol | 1.1.99.5 | MUY_01027 | -
rxn01360: (S)-Dihydroorotate:oxygen oxidoreductase | Oxygen_O2 + (S) Dihydroorotate → H2O2_H2O2 + Orotate_C5H3N2O4 | cytosol | 1.3.3.1 | MUY_01783 and MUY_01784 | -
rxn04712 | Fumarate_C4H2O4 + 2 Methylnaphthalene → Naphthyl 2 methyl succinic acid | cytosol | 4.1.99.- | MUY_01608 | -

Genes: MUY_01712, MUY_03567, MUY_03122, MUY_00098, MUY_02540, MUY_02537, MUY_03377, MUY_04037, MUY_02495, MUY_02058, MUY_01467, MUY_02669, MUY_01037, MUY_01793, MUY_01780, MUY_04163, MUY_00856, MUY_02051, MUY_02333, MUY_00083, MUY_03051, MUY_02194, MUY_00744, MUY_00081, MUY_02473, MUY_02479, MUY_02481, MUY_00425, MUY_03451, MUY_03375, MUY_02992, MUY_00082, MUY_01608, MUY_00084, MUY_02445, MUY_03399, MUY_04070, MUY_01319, MUY_02539, MUY_01137, MUY_03197, MUY_01779, MUY_03085, MUY_01801, MUY_02538, MUY_02830, MUY_03076, MUY_02632, MUY_00463, MUY_01792, MUY_00085, MUY_02480, MUY_03376, MUY_01248, MUY_02541, MUY_03372, MUY_00253, MUY_00251, MUY_00174, MUY_03087, MUY_01711, MUY_02672, MUY_02392, MUY_01128, MUY_02483, MUY_00802, MUY_01138, MUY_00462, MUY_00461, MUY_00460, MUY_00459, MUY_01139, MUY_04038, MUY_03485, MUY_00022, MUY_00080, MUY_03484, MUY_02696, MUY_01904, MUY_00052, MUY_01300, MUY_02723, MUY_02160, MUY_03589, MUY_02670, MUY_02648, MUY_01885, MUY_01323, MUY_02444, MUY_02564, MUY_02342, MUY_01519, MUY_03083, MUY_00809, MUY_01477, MUY_03084, MUY_01811, MUY_01910, MUY_01911, MUY_02081, MUY_02607, MUY_00076, MUY_01150, MUY_03141, MUY_02182, MUY_00273, MUY_00447, MUY_02755, MUY_00807, MUY_00580, MUY_04196, MUY_01324, MUY_00967, MUY_03378, MUY_00806, MUY_02738, MUY_01786, MUY_00353, MUY_03052, MUY_02767, MUY_01823, MUY_03374, MUY_02701, MUY_02702, MUY_02703, MUY_03588, MUY_02380, MUY_00344, MUY_03053, MUY_03373, MUY_01027, MUY_04036, MUY_02676, MUY_02675, MUY_02447, MUY_03865, MUY_01480, MUY_01783, MUY_01784, MUY_04106, MUY_03591, MUY_01727, MUY_01887, MUY_01736, MUY_04197, MUY_02316, MUY_01328, MUY_04153, MUY_00826, MUY_04017, MUY_03876, MUY_01794, MUY_00097, MUY_02815, MUY_01104, MUY_03082, MUY_00944, MUY_02443, MUY_00810